RPMI_8226 (SysBioChalmers/EnzymeConstrained_humanModels): Fatty acid elongation (odd-chain)
Organism: Homo sapiens
12 reactions and 8 genes.

- H+ + heptadecanoyl-CoA + malonyl-CoA => 3-oxononadecanoyl-CoA + CO2 + CoA in the cytosol. Very-Long-Chain 3-Oxoacyl Coenzyme A Synthase (EC 2.3.1.199), encoded by ELOVL5 or ELOVL1 or ELOVL6. PMID 10479480.
- 3-oxononadecanoyl-CoA + H+ + NADPH => 3-hydroxynonadecanoyl-CoA + NADP+ in the cytosol. Very-Long-Chain 3-Oxoacyl Coenzyme A Reductase (EC 1.1.1.330), encoded by HSD17B12. PMID 10479480.
- 3-hydroxynonadecanoyl-CoA => (2E)-nonadecenoyl-CoA + H2O in the cytosol. Very-Long-Chain (3R)-3-Hydroxyacyl Coenzyme A Dehydratase (EC 4.2.1.134), encoded by HACD3 or HIGD2A or HACD2. PMID 10479480.
- (2E)-nonadecenoyl-CoA + H+ + NADPH => NADP+ + nonadecanoyl-CoA in the cytosol. Very-Long-Chain Enoyl Coenzyme A Reductase (EC 1.3.1.93), encoded by TECR. PMID 10479480.
- H+ + malonyl-CoA + nonadecanoyl-CoA => 3-oxoheneicosanoyl-CoA + CO2 + CoA in the cytosol. Very-Long-Chain 3-Oxoacyl Coenzyme A Synthase (EC 2.3.1.199), encoded by ELOVL5 or ELOVL1 or ELOVL6. PMID 10479480.
- 3-oxoheneicosanoyl-CoA + H+ + NADPH => 3-hydroxyheneicosanoyl-CoA + NADP+ in the cytosol. Very-Long-Chain 3-Oxoacyl Coenzyme A Reductase (EC 1.1.1.330), encoded by HSD17B12. PMID 10479480.
- 3-hydroxyheneicosanoyl-CoA => (2E)-heneicosenoyl-CoA + H2O in the cytosol. Very-Long-Chain (3R)-3-Hydroxyacyl Coenzyme A Dehydratase (EC 4.2.1.134), encoded by HACD3 or HIGD2A or HACD2. PMID 10479480.
- (2E)-heneicosenoyl-CoA + H+ + NADPH => heneicosanoyl-CoA + NADP+ in the cytosol. Very-Long-Chain Enoyl Coenzyme A Reductase (EC 1.3.1.93), encoded by TECR. PMID 10479480.
- H+ + heneicosanoyl-CoA + malonyl-CoA => 3-oxotricosanoyl-CoA + CO2 + CoA in the cytosol. Very-Long-Chain 3-Oxoacyl Coenzyme A Synthase (EC 2.3.1.199), encoded by ELOVL5 or ELOVL1 or ELOVL6. PMID 10479480.
- 3-oxotricosanoyl-CoA + H+ + NADPH => 3-hydroxytricosanoyl-CoA + NADP+ in the cytosol. Very-Long-Chain 3-Oxoacyl Coenzyme A Reductase (EC 1.1.1.330), encoded by HSD17B12. PMID 10479480.
- 3-hydroxytricosanoyl-CoA => (2E)-tricosenoyl-CoA + H2O in the cytosol. Very-Long-Chain (3R)-3-Hydroxyacyl Coenzyme A Dehydratase (EC 4.2.1.134), encoded by HACD3 or HIGD2A or HACD2. PMID 10479480.
- (2E)-tricosenoyl-CoA + H+ + NADPH => NADP+ + tricosanoyl-CoA in the cytosol. Very-Long-Chain Enoyl Coenzyme A Reductase (EC 1.3.1.93), encoded by TECR. PMID 10479480.

Genes: ELOVL5, ELOVL1, ELOVL6, HSD17B12, HACD3, HIGD2A, HACD2, TECR